AGORA2 Mycoplasma pneumoniae PO1: Pyrimidine synthesis
Organism: Mycoplasma pneumoniae PO1
5 reactions and 5 genes.
Reactions are grouped by the subsystem they have in other AGORA2 strains.

1. CTP Synthase (Glutamine), EC 6.3.4.2
   ATP + L-glutamine + Water + UTP → ADP + CTP + L-glutamate + 2 proton + hydrogenphosphate  (cytoplasm)

2. Uridine Kinase (ATP:Uridine), EC 2.7.1.213, 2.7.1.48
   ATP + Uridine → ADP + proton + UMP  (cytoplasm)
   Genes: C680_RS03190 or udk

3. uridine kinase (GTP:Uridine), EC 2.7.1.48
   GTP + Uridine → GDP + proton + UMP  (cytoplasm)
   Genes: udk or C680_RS03190

4. uridine kinase (ITP:Uridine), EC 2.7.1.48
   ITP(3-) + Uridine → proton + IDP(3-) + UMP  (cytoplasm)
   Genes: udk or C680_RS03190

5. yUMP synthetase, EC 4.2.1.70
   alpha-D-Ribose 5-phosphate + uracil ⇌ Water + Pseudouridine 5-phosphate  (cytoplasm)
   Genes: (C680_RS01100 and unknown gene) or (C680_RS03120 and unknown genes and C680_RS01620 and unknown gene)